iCV675 (Cecilio8422/iHol_GSMM): Glycolysis/Gluconeogenesis
Organism: an organism or community that the file does not name
14 reactions and 18 genes.

- ATP + D-Glucose → ADP + D-Glucose 6-phosphate + H+ in the boundary. hexokinase (D-glucose:ATP) (EC 2.7.1.1), encoded by RBRH_01407.
- D-Glucose 6-phosphate ⇌ D-Fructose 6-phosphate in the boundary. glucose-6-phosphate isomerase (EC 5.3.1.9), encoded by RBRH_01609.
- D-Fructose 1,6-bisphosphate + H2O → D-Fructose 6-phosphate + Phosphate in the boundary. fructose-bisphosphatase (EC 3.1.3.11), encoded by RBRH_00086.
- D-Fructose 1,6-bisphosphate ⇌ Dihydroxyacetone phosphate + Glyceraldehyde 3-phosphate in the boundary. fructose-bisphosphate aldolase (EC 4.1.2.13), encoded by RBRH_01310.
- Dihydroxyacetone phosphate ⇌ Glyceraldehyde 3-phosphate in the boundary. triose-phosphate isomerase (EC 5.3.1.1), encoded by RBRH_02522.
- Glyceraldehyde 3-phosphate + NAD+ + Phosphate ⇌ 3-Phospho-D-glyceroyl phosphate + H+ + NADH in the boundary. glyceraldehyde-3-phosphate dehydrogenase (EC 1.2.1.12), encoded by RBRH_03186.
- 3-Phospho-D-glycerate + ATP ⇌ 3-Phospho-D-glyceroyl phosphate + ADP in the boundary. phosphoglycerate kinase (EC 2.7.2.3), encoded by RBRH_01314.
- D-Glycerate 2-phosphate ⇌ H2O + Phosphoenolpyruvate in the boundary. enolase (EC 4.2.1.11), encoded by RBRH_03848.
- ADP + H+ + Phosphoenolpyruvate → ATP + Pyruvate in the boundary. pyruvate kinase (EC 2.7.1.40), encoded by RBRH_01311.
- ATP + H2O + Pyruvate → AMP + 2 H+ + Phosphoenolpyruvate + Phosphate in the boundary. phosphoenolpyruvate synthase (EC 2.7.9.2), encoded by RBRH_00043.
- CoA + NAD+ + Pyruvate → Acetyl-CoA + CO2 + NADH in the boundary. pyruvate dehydrogenase (EC 1.2.1, 1.2.1.51, 1.2.4.1), encoded by RBRH_03816 and (RBRH_03513 or RBRH_03817) and (RBRH_03621 or RBRH_03818).
- D-Glycerate 2-phosphate ⇌ 3-Phospho-D-glycerate in the boundary. phosphoglycerate mutase (EC 5.4.2.1), encoded by RBRH_02197.
- ATP + D-Glucose 1-phosphate + H+ → ADPglucose + Diphosphate in the boundary. glucose-1-phosphate adenylyltransferase (EC 2.7.7.27), encoded by RBRH_02488.
- ADPglucose → ADP + Glycogen C6H10O5 + H+ in the boundary. glycogen synthase (ADPGlc) (EC 2.4.1.21), encoded by RBRH_02984.